AGORA2 Clostridium sp MSTE9: genome-scale metabolic model of Clostridium sp MSTE9 (version 2.01)
AGORA2 reconstructs the metabolism of human-associated microbes: drafts from KBase/ModelSEED refined with the DEMETER pipeline (Heinken et al. 2023, PMID 36658342).

The model has 1021 reactions, 944 metabolites and 801 genes. Metabolites by compartment: cytosol 827, extracellular space 117.

Subsystems (reactions, genes):
- Transport, extracellular: 128, 154
- Exchange/demand reaction: 127, 109
- Glycerophospholipid metabolism: 113, 16
- Fatty acid synthesis: 105, 26
- Nucleotide interconversion: 37, 26
- Cell wall biosynthesis: 29, 19
- Valine, leucine, and isoleucine metabolism: 26, 30
- Glycolysis/gluconeogenesis: 23, 30
- Methionine and cysteine metabolism: 22, 27
- Folate metabolism: 21, 21
- Pyruvate metabolism: 18, 36
- Peptide metabolism: 18, 5
- Arginine and proline metabolism: 17, 21
- Pentose phosphate pathway: 16, 32
- Ubiquinone and other terpenoid-quinone biosynthesis: 15, 1
- Histidine metabolism: 14, 19
- Pyrimidine synthesis: 13, 19
- Butanoate metabolism: 11, 19
- Vitamin B6 metabolism: 11, 10
- Pentose and glucuronate interconversions: 11, 12
- Purine synthesis: 11, 9
- Aminosugar metabolism: 11, 13
- Starch and sucrose metabolism: 11, 7
- Glycine, serine, alanine, and threonine metabolism: 11, 26
- Vitamin B2 metabolism: 10, 7
- Phenylalanine metabolism: 10, 12
- Tryptophan metabolism: 9, 12
- Terpenoid backbone biosynthesis: 9, 7
- NAD metabolism: 9, 6
- Purine catabolism: 8, 7
- Fatty acid oxidation: 8, 6
- CoA synthesis: 8, 9
- Thiamine metabolism: 8, 13
- Citric acid cycle: 8, 9
- Glyoxylate and dicarboxylate metabolism: 8, 9
- Propanoate metabolism: 7, 10
- Vitamin B12 metabolism: 7, 2
- Alanine and aspartate metabolism: 7, 9
- Glutamate metabolism: 7, 14
- Reactions with no subsystem: 6, 4
- Pyrimidine catabolism: 6, 5
- Lysine metabolism: 5, 5
- Tyrosine metabolism: 5, 6
- Urea cycle: 5, 4
- Fructose and mannose metabolism: 5, 9
- Inositol phosphate metabolism: 4, 5
- Nucleotide salvage pathway: 4, 3
- Beta-alanine metabolism: 3, 1
- Sulfur metabolism: 3, 5
- Glutathione metabolism: 3, 6
- Biotin metabolism: 3, 3
- Heme synthesis: 3, 3
- Cholesterol metabolism: 3, 3
- Nucleotide sugar metabolism: 2, 3
- Galactose metabolism: 2, 2
- Biosynthesis of siderophore group nonribosomal peptides: 2, 2
- Naphthalene degradation: 2, 4
- Unassigned: 2, 5
- ROS detoxification: 2, 6
- Carbon fixation pathways in prokaryotes: 1, 4
- Drug metabolism: 1, 1
- tRNA Charging: 1, 1
- Tetrahydrobiopterin metabolism: 1, 1
- Miscellaneous: 1, 0
- Squalene and cholesterol synthesis: 1, 0
- Nitrogen metabolism: 1, 1
- Oxidative phosphorylation: 1, 2
- Others: 1, 1